A KEGG organism pathway
Organism: Hymenobacter sp. DG25A (Prokaryotes > Bacteria > Bacteroidota > Hymenobacter)
The steps and any description are KEGG's general ones. This genome's genes are matched to them by orthology.

[Reactions]
3-[(3aS,4S,5R,7aS)-5-Hydroxy-7a-methyl-1-oxooctahydro-1H-inden-4-yl]-3-oxopropanoyl-CoA => Acetyl-CoA + (3aS,4S,5R,7aS)-5-Hydroxy-7a-methyl-1-oxooctahydro-1H-indene-4-carboxyl-CoA. 3-[(3aS,4S,5R,7aS)-5-Hydroxy-7a-methyl-1-oxooctahydro-1H-inden-4-yl]-3-oxopropanoyl-CoA + CoA <=> (3aS,4S,5R,7aS)-5-Hydroxy-7a-methyl-1-oxooctahydro-1H-indene-4-carboxyl-CoA + Acetyl-CoA (R13479, EC 2.3.1.16). Catalysed by acetyl-CoA acyltransferase: AM218_12355.
9-Carboxy-6-methyl-3,7-dioxononanoyl-CoA => Acetyl-CoA + 7-Carboxy-4-methyl-5-oxoheptanoyl-CoA. 9-Carboxy-6-methyl-3,7-dioxononanoyl-CoA + CoA <=> 7-Carboxy-4-methyl-5-oxoheptanoyl-CoA + Acetyl-CoA (R13483, EC 2.3.1.16). Catalysed by acetyl-CoA acyltransferase: AM218_12355.
3,24-Dioxocholest-4-en-26-oyl-CoA => Propanoyl-CoA + 3-Oxochol-4-en-24-oyl-CoA. 3,24-Dioxocholest-4-en-26-oyl-CoA + CoA <=> 3-Oxochol-4-en-24-oyl-CoA + Propanoyl-CoA (R13467, EC 2.3.1.16). Catalysed by acetyl-CoA acyltransferase: AM218_12355.
3,22-Dioxochol-4-en-24-oyl-CoA => Acetyl-CoA + 3-Oxopregnene-20-carboxyl-CoA. 3,22-Dioxochol-4-en-24-oyl-CoA + CoA <=> 3-Oxopregnene-20-carboxyl-CoA + Acetyl-CoA (R13471, EC 2.3.1.16). Catalysed by acetyl-CoA acyltransferase: AM218_12355.

The pathway described above: Steroid degradation - Hymenobacter sp. DG25A
KEGG pathway hye00984
Class: Metabolism > Xenobiotics biodegradation and metabolism
